Glycerophospholipid metabolism in Homo sapiens
Subsystem of COLO_205_Zielinski_2017_core (PhysiCelldFBA/dfba_sbml_models), a genome-scale metabolic model of Homo sapiens. It holds 12 reactions and 15 genes.
The model file names no subsystems; reactions are grouped by the subsystem or pathway that their identifiers have in BiGG, VMH, KEGG or MetaCyc, so a group may be only a fragment of its pathway.

- CTP + H+ + phosphatidic acid (homo sapiens) → CDP diacylglycerol (homo sapiens) + Diphosphate in the cytosol. phosphatidate cytidylyltransferase, encoded by CDS1.
- CDP diacylglycerol (homo sapiens) + myo-Inositol ⇌ CMP + H+ + phosphatidylinositol (homo sapiens) in the cytosol. phosphatidylinositol synthase (Homo sapiens), encoded by CDIPT or CDIPT.
- CDP diacylglycerol (homo sapiens) + phosphatidylglycerol (homo sapiens) → cardiolipin (homo sapiens) + CMP + H+ in the cytosol. cardiolipin synthase (homo sapiens), encoded by CRLS1.
- CDP diacylglycerol (homo sapiens) + Glycerol 3-phosphate → CMP + H+ + phosphatidyl glycerol phosphate (homo sapiens) in the cytosol. phosphatidyl-CMP: glycerophosphate phosphatidyltransferase, encoded by PGS1.
- H2O + phosphatidyl glycerol phosphate (homo sapiens) → phosphatidylglycerol (homo sapiens) + Phosphate in the cytosol. Phosphatidylglycerol phosphate phosphatase (homo sapiens), no gene assigned.
- Dihydroxyacetone phosphate + H+ + NADH → Glycerol 3-phosphate + NAD+ in the cytosol. glycerol-3-phosphate dehydrogenase (NAD) (EC 1.1.1.8, 1.1.1.94), encoded by GPD1.
- H+ + phosphatidylserine (homo sapiens) → CO2 + phosphatidylethanolamine (homo sapiens) in the mitochondrion. Phosphatidylserine decarboxylase, encoded by PISD.
- CDPcholine + diacylglycerol (homo sapiens) → CMP + H+ + Phosphatidylcholine (homo sapiens) in the cytosol. choline phosphotransferase, encoded by CEPT1 or CHPT1.
- H2O + Phosphatidylcholine (homo sapiens) → R total 2 position + H+ + lysophosphatidylcholine (homo sapiens) in the cytosol. phospholipase A2, encoded by PLA2G6 or PLA2G6 or PLA2G2A.
- Phosphatidylcholine (homo sapiens) + L-Serine ⇌ Choline + phosphatidylserine (homo sapiens) in the cytosol. Phosphatidylserine synthase homo sapiens, encoded by PTDSS1.
- ATP + Choline → ADP + Choline phosphate + H+ in the cytosol. Choline kinase (EC 2.7.1.32), encoded by CHKA or CHKA or CHKB or CHKB.
- Choline phosphate + CTP + H+ → CDPcholine + Diphosphate in the cytosol. choline phosphate cytididyltransferase (EC 2.7.7.15), encoded by PCYT1A or PCYT1B.